A KEGG organism pathway
Organism: Mannheimia haemolytica USDA-ARS-USMARC-184 (Prokaryotes > Bacteria > other Gammaproteobacteria > Mannheimia)
Genes are placed on KEGG's reference pathway by orthology. The organism may not use every step.

## Reaction sequence 1
1. Acetyl-[acyl-carrier protein] + Malonyl-[acyl-carrier protein] => Acetoacetyl-[acp]. Acetyl-[acyl-carrier protein] + Malonyl-[acyl-carrier protein] <=> Acetoacetyl-[acp] + CO2 + Acyl-carrier protein (R04355, EC 2.3.1.179, 2.3.1.41). Catalysed by 3-oxoacyl-[acyl-carrier-protein] synthase I: fabB (B824_19290), B824_3240; 3-oxoacyl-[acyl-carrier-protein] synthase II: B824_3280.
2. Acetoacetyl-[acp] <=> (3R)-3-Hydroxybutanoyl-[acyl-carrier protein]. (3R)-3-Hydroxybutanoyl-[acyl-carrier protein] + NADP+ <=> Acetoacetyl-[acp] + NADPH + H+ (R04533, EC 1.1.1.100). Catalysed by 3-oxoacyl-[acyl-carrier protein] reductase: fabG (B824_3270), fabG (B824_4030).
3. (3R)-3-Hydroxybutanoyl-[acyl-carrier protein] <=> But-2-enoyl-[acyl-carrier protein]. (3R)-3-Hydroxybutanoyl-[acyl-carrier protein] <=> But-2-enoyl-[acyl-carrier protein] + H2O (R04428, EC 4.2.1.59). Catalysed by 3-hydroxyacyl-[acyl-carrier protein] dehydratase / trans-2-decenoyl-[acyl-carrier protein] isomerase: fabA (B824_3110); 3-hydroxyacyl-[acyl-carrier-protein] dehydratase: fabZ (B824_10460).
4. But-2-enoyl-[acyl-carrier protein] <=> Butyryl-[acp]. Butyryl-[acp] + NAD+ <=> But-2-enoyl-[acyl-carrier protein] + NADH + H+ (R04429, EC 1.3.1.9). Catalysed by enoyl-[acyl-carrier protein] reductase I: B824_11900. Alternatively: Butyryl-[acp] + NADP+ <=> But-2-enoyl-[acyl-carrier protein] + NADPH + H+ (R04430, EC 1.3.1.10). Catalysed by enoyl-[acyl-carrier protein] reductase I: B824_11900.
5. Butyryl-[acp] + Malonyl-[acyl-carrier protein] => 3-Oxohexanoyl-[acp]. Butyryl-[acp] + Malonyl-[acyl-carrier protein] <=> 3-Oxohexanoyl-[acp] + CO2 + Acyl-carrier protein (R04952, EC 2.3.1.179, 2.3.1.41). Catalysed by 3-oxoacyl-[acyl-carrier-protein] synthase I: fabB, B824_3240; 3-oxoacyl-[acyl-carrier-protein] synthase II: B824_3280.
6. 3-Oxohexanoyl-[acp] <=> (3R)-3-Hydroxyhexanoyl-[acyl-carrier protein]. (3R)-3-Hydroxyhexanoyl-[acyl-carrier protein] + NADP+ <=> 3-Oxohexanoyl-[acp] + NADPH + H+ (R04953, EC 1.1.1.100). Catalysed by 3-oxoacyl-[acyl-carrier protein] reductase: fabG.
7. (3R)-3-Hydroxyhexanoyl-[acyl-carrier protein] <=> trans-Hex-2-enoyl-[acp]. (3R)-3-Hydroxyhexanoyl-[acyl-carrier protein] <=> trans-Hex-2-enoyl-[acp] + H2O (R04954, EC 4.2.1.59). Catalysed by 3-hydroxyacyl-[acyl-carrier protein] dehydratase / trans-2-decenoyl-[acyl-carrier protein] isomerase: fabA; 3-hydroxyacyl-[acyl-carrier-protein] dehydratase: fabZ.
8. trans-Hex-2-enoyl-[acp] <=> Hexanoyl-[acp]. Hexanoyl-[acp] + NAD+ <=> trans-Hex-2-enoyl-[acp] + NADH + H+ (R04955, EC 1.3.1.9). Catalysed by enoyl-[acyl-carrier protein] reductase I: B824_11900. Alternatively: Hexanoyl-[acp] + NADP+ <=> trans-Hex-2-enoyl-[acp] + NADPH + H+ (R04956, EC 1.3.1.10). Catalysed by enoyl-[acyl-carrier protein] reductase I: B824_11900.
9. Hexanoyl-[acp] + Malonyl-[acyl-carrier protein] => 3-Oxooctanoyl-[acp]. Hexanoyl-[acp] + Malonyl-[acyl-carrier protein] <=> 3-Oxooctanoyl-[acp] + CO2 + Acyl-carrier protein (R04957, EC 2.3.1.179, 2.3.1.41). Catalysed by 3-oxoacyl-[acyl-carrier-protein] synthase I: fabB, B824_3240; 3-oxoacyl-[acyl-carrier-protein] synthase II: B824_3280.
10. 3-Oxooctanoyl-[acp] <=> (3R)-3-Hydroxyoctanoyl-[acyl-carrier protein]. (3R)-3-Hydroxyoctanoyl-[acyl-carrier protein] + NADP+ <=> 3-Oxooctanoyl-[acp] + NADPH + H+ (R04536, EC 1.1.1.100). Catalysed by 3-oxoacyl-[acyl-carrier protein] reductase: fabG.
11. (3R)-3-Hydroxyoctanoyl-[acyl-carrier protein] <=> trans-Oct-2-enoyl-[acp]. (3R)-3-Hydroxyoctanoyl-[acyl-carrier protein] <=> trans-Oct-2-enoyl-[acp] + H2O (R04537, EC 4.2.1.59). Catalysed by 3-hydroxyacyl-[acyl-carrier protein] dehydratase / trans-2-decenoyl-[acyl-carrier protein] isomerase: fabA; 3-hydroxyacyl-[acyl-carrier-protein] dehydratase: fabZ.
12. trans-Oct-2-enoyl-[acp] <=> Octanoyl-[acp]. Octanoyl-[acp] + NAD+ <=> trans-Oct-2-enoyl-[acp] + NADH + H+ (R04958, EC 1.3.1.9). Catalysed by enoyl-[acyl-carrier protein] reductase I: B824_11900. Alternatively: Octanoyl-[acp] + NADP+ <=> trans-Oct-2-enoyl-[acp] + NADPH + H+ (R04959, EC 1.3.1.10). Catalysed by enoyl-[acyl-carrier protein] reductase I: B824_11900.
13. Octanoyl-[acp] + Malonyl-[acyl-carrier protein] => 3-Oxodecanoyl-[acp]. Octanoyl-[acp] + Malonyl-[acyl-carrier protein] <=> 3-Oxodecanoyl-[acp] + CO2 + Acyl-carrier protein (R04960, EC 2.3.1.179, 2.3.1.41). Catalysed by 3-oxoacyl-[acyl-carrier-protein] synthase I: fabB, B824_3240; 3-oxoacyl-[acyl-carrier-protein] synthase II: B824_3280.
14. 3-Oxodecanoyl-[acp] <=> (3R)-3-Hydroxydecanoyl-[acyl-carrier protein]. (3R)-3-Hydroxydecanoyl-[acyl-carrier protein] + NADP+ <=> 3-Oxodecanoyl-[acp] + NADPH (R04534, EC 1.1.1.100). Catalysed by 3-oxoacyl-[acyl-carrier protein] reductase: fabG.
15. (3R)-3-Hydroxydecanoyl-[acyl-carrier protein] <=> trans-Dec-2-enoyl-[acp]. (3R)-3-Hydroxydecanoyl-[acyl-carrier protein] <=> trans-Dec-2-enoyl-[acp] + H2O (R04535, EC 4.2.1.59). Catalysed by 3-hydroxyacyl-[acyl-carrier protein] dehydratase / trans-2-decenoyl-[acyl-carrier protein] isomerase: fabA; 3-hydroxyacyl-[acyl-carrier-protein] dehydratase: fabZ.
16. trans-Dec-2-enoyl-[acp] <=> Decanoyl-[acp]. Decanoyl-[acp] + NAD+ <=> trans-Dec-2-enoyl-[acp] + NADH + H+ (R04961, EC 1.3.1.9). Catalysed by enoyl-[acyl-carrier protein] reductase I: B824_11900. Alternatively: Decanoyl-[acp] + NADP+ <=> trans-Dec-2-enoyl-[acp] + NADPH + H+ (R04962, EC 1.3.1.10). Catalysed by enoyl-[acyl-carrier protein] reductase I: B824_11900.
17. Decanoyl-[acp] + Malonyl-[acyl-carrier protein] => 3-Oxododecanoyl-[acp]. Decanoyl-[acp] + Malonyl-[acyl-carrier protein] <=> 3-Oxododecanoyl-[acp] + CO2 + Acyl-carrier protein (R04963, EC 2.3.1.179, 2.3.1.41). Catalysed by 3-oxoacyl-[acyl-carrier-protein] synthase I: fabB, B824_3240; 3-oxoacyl-[acyl-carrier-protein] synthase II: B824_3280.
18. 3-Oxododecanoyl-[acp] <=> (3R)-3-Hydroxydodecanoyl-[acyl-carrier protein]. (3R)-3-Hydroxydodecanoyl-[acyl-carrier protein] + NADP+ <=> 3-Oxododecanoyl-[acp] + NADPH + H+ (R04964, EC 1.1.1.100). Catalysed by 3-oxoacyl-[acyl-carrier protein] reductase: fabG.
19. (3R)-3-Hydroxydodecanoyl-[acyl-carrier protein] <=> trans-Dodec-2-enoyl-[acp]. (3R)-3-Hydroxydodecanoyl-[acyl-carrier protein] <=> trans-Dodec-2-enoyl-[acp] + H2O (R04965, EC 4.2.1.59). Catalysed by 3-hydroxyacyl-[acyl-carrier protein] dehydratase / trans-2-decenoyl-[acyl-carrier protein] isomerase: fabA; 3-hydroxyacyl-[acyl-carrier-protein] dehydratase: fabZ.
20. trans-Dodec-2-enoyl-[acp] <=> Dodecanoyl-[acyl-carrier protein]. Dodecanoyl-[acyl-carrier protein] + NAD+ <=> trans-Dodec-2-enoyl-[acp] + NADH + H+ (R04724, EC 1.3.1.9). Catalysed by enoyl-[acyl-carrier protein] reductase I: B824_11900. Alternatively: Dodecanoyl-[acyl-carrier protein] + NADP+ <=> trans-Dodec-2-enoyl-[acp] + NADPH + H+ (R04725, EC 1.3.1.10). Catalysed by enoyl-[acyl-carrier protein] reductase I: B824_11900.
21. Dodecanoyl-[acyl-carrier protein] + Malonyl-[acyl-carrier protein] => 3-Oxotetradecanoyl-[acp]. Dodecanoyl-[acyl-carrier protein] + Malonyl-[acyl-carrier protein] <=> 3-Oxotetradecanoyl-[acp] + CO2 + Acyl-carrier protein (R04726, EC 2.3.1.179, 2.3.1.41). Catalysed by 3-oxoacyl-[acyl-carrier-protein] synthase I: fabB, B824_3240; 3-oxoacyl-[acyl-carrier-protein] synthase II: B824_3280.
22. 3-Oxotetradecanoyl-[acp] <=> (3R)-3-Hydroxytetradecanoyl-[acyl-carrier protein]. (3R)-3-Hydroxytetradecanoyl-[acyl-carrier protein] + NADP+ <=> 3-Oxotetradecanoyl-[acp] + NADPH + H+ (R04566, EC 1.1.1.100). Catalysed by 3-oxoacyl-[acyl-carrier protein] reductase: fabG.
23. (3R)-3-Hydroxytetradecanoyl-[acyl-carrier protein] <=> trans-Tetradec-2-enoyl-[acp]. (3R)-3-Hydroxytetradecanoyl-[acyl-carrier protein] <=> trans-Tetradec-2-enoyl-[acp] + H2O (R04568, EC 4.2.1.59). Catalysed by 3-hydroxyacyl-[acyl-carrier protein] dehydratase / trans-2-decenoyl-[acyl-carrier protein] isomerase: fabA; 3-hydroxyacyl-[acyl-carrier-protein] dehydratase: fabZ.
24. trans-Tetradec-2-enoyl-[acp] <=> Tetradecanoyl-[acp]. Tetradecanoyl-[acp] + NAD+ <=> trans-Tetradec-2-enoyl-[acp] + NADH + H+ (R04966, EC 1.3.1.9). Catalysed by enoyl-[acyl-carrier protein] reductase I: B824_11900. Alternatively: Tetradecanoyl-[acp] + NADP+ <=> trans-Tetradec-2-enoyl-[acp] + NADPH + H+ (R04967, EC 1.3.1.10). Catalysed by enoyl-[acyl-carrier protein] reductase I: B824_11900.
25. Tetradecanoyl-[acp] + Malonyl-[acyl-carrier protein] => 3-Oxohexadecanoyl-[acp]. Tetradecanoyl-[acp] + Malonyl-[acyl-carrier protein] <=> 3-Oxohexadecanoyl-[acp] + CO2 + Acyl-carrier protein (R04968, EC 2.3.1.179, 2.3.1.41). Catalysed by 3-oxoacyl-[acyl-carrier-protein] synthase I: fabB, B824_3240; 3-oxoacyl-[acyl-carrier-protein] synthase II: B824_3280.
26. 3-Oxohexadecanoyl-[acp] <=> (3R)-3-Hydroxypalmitoyl-[acyl-carrier protein]. (3R)-3-Hydroxypalmitoyl-[acyl-carrier protein] + NADP+ <=> 3-Oxohexadecanoyl-[acp] + NADPH + H+ (R04543, EC 1.1.1.100). Catalysed by 3-oxoacyl-[acyl-carrier protein] reductase: fabG.
27. (3R)-3-Hydroxypalmitoyl-[acyl-carrier protein] <=> trans-Hexadec-2-enoyl-[acp]. (3R)-3-Hydroxypalmitoyl-[acyl-carrier protein] <=> trans-Hexadec-2-enoyl-[acp] + H2O (R04544, EC 4.2.1.59). Catalysed by 3-hydroxyacyl-[acyl-carrier protein] dehydratase / trans-2-decenoyl-[acyl-carrier protein] isomerase: fabA; 3-hydroxyacyl-[acyl-carrier-protein] dehydratase: fabZ.
28. trans-Hexadec-2-enoyl-[acp] <=> Hexadecanoyl-[acp]. Hexadecanoyl-[acp] + NAD+ <=> trans-Hexadec-2-enoyl-[acp] + NADH + H+ (R04969, EC 1.3.1.9). Catalysed by enoyl-[acyl-carrier protein] reductase I: B824_11900. Alternatively: Hexadecanoyl-[acp] + NADP+ <=> trans-Hexadec-2-enoyl-[acp] + NADPH + H+ (R04970, EC 1.3.1.10). Catalysed by enoyl-[acyl-carrier protein] reductase I: B824_11900.

## Reaction sequence 2 (genes listed for only part of it)
1. Acetyl-CoA <=> Malonyl-CoA. ATP + Acetyl-CoA + HCO3- <=> ADP + Orthophosphate + Malonyl-CoA (R00742, EC 6.4.1.2). Catalysed by acetyl-CoA carboxylase, biotin carboxylase subunit: accC (B824_24010); acetyl-CoA carboxylase carboxyl transferase subunit alpha: B824_3000; acetyl-CoA carboxylase carboxyl transferase subunit beta: accD (B824_12860); acetyl-CoA carboxylase biotin carboxyl carrier protein: accB (B824_24000).
2. Malonyl-CoA => Malonyl-[acyl-carrier protein]. Malonyl-CoA + Acyl-carrier protein <=> CoA + Malonyl-[acyl-carrier protein] (R01626, EC 2.3.1.39). Catalysed by [acyl-carrier-protein] S-malonyltransferase: fabD (B824_4010).
3. From the substrate of step 1: Acetyl-CoA => Acetyl-[acyl-carrier protein]. Reaction R01624. No gene is listed for this step.
4. Acetyl-[acyl-carrier protein] + Malonyl-[acyl-carrier protein] => Acetoacetyl-[acp]. Reaction R04355 (fabB, B824_3240, B824_3280), as in step 1 of reaction sequence 1.
- Alternative to steps 3-4: Acetyl-CoA + Malonyl-[acyl-carrier protein] => Acetoacetyl-[acp]. Acetyl-CoA + Malonyl-[acyl-carrier protein] <=> Acetoacetyl-[acp] + CoA + CO2 (R10707, EC 2.3.1.180). Catalysed by 3-oxoacyl-[acyl-carrier-protein] synthase III: B824_3300, B824_5160.

## Further reactions
- Hexadecanoic acid => Palmitoyl-CoA. ATP + Hexadecanoic acid + CoA <=> AMP + Palmitoyl-CoA + Diphosphate (R01280, EC 6.2.1.3). Catalysed by long-chain-fatty-acid---CoA ligase: B824_18800, fadD (B824_9120).
- Acyl-[acyl-carrier protein] + Malonyl-[acyl-carrier protein] => 3-Oxoacyl-[acyl-carrier protein]. Acyl-[acyl-carrier protein] + Malonyl-[acyl-carrier protein] <=> 3-Oxoacyl-[acyl-carrier protein] + CO2 + Acyl-carrier protein (R02768, EC 2.3.1.179, 2.3.1.41). Catalysed by 3-oxoacyl-[acyl-carrier-protein] synthase I: fabB, B824_3240; 3-oxoacyl-[acyl-carrier-protein] synthase II: B824_3280.
- 3-Oxoacyl-[acyl-carrier protein] <=> (3R)-3-Hydroxyacyl-[acyl-carrier protein]. (3R)-3-Hydroxyacyl-[acyl-carrier protein] + NADP+ <=> 3-Oxoacyl-[acyl-carrier protein] + NADPH + H+ (R02767, EC 1.1.1.100). Catalysed by 3-oxoacyl-[acyl-carrier protein] reductase: fabG.
- (3R)-3-Hydroxyacyl-[acyl-carrier protein] <=> trans-2,3-Dehydroacyl-[acyl-carrier protein]. (3R)-3-Hydroxyacyl-[acyl-carrier protein] <=> trans-2,3-Dehydroacyl-[acyl-carrier protein] + H2O (R10208, EC 4.2.1.59). Catalysed by 3-hydroxyacyl-[acyl-carrier protein] dehydratase / trans-2-decenoyl-[acyl-carrier protein] isomerase: fabA; 3-hydroxyacyl-[acyl-carrier-protein] dehydratase: fabZ.
- trans-2,3-Dehydroacyl-[acyl-carrier protein] <=> Acyl-[acyl-carrier protein]. Acyl-[acyl-carrier protein] + NAD+ <=> trans-2,3-Dehydroacyl-[acyl-carrier protein] + NADH + H+ (R01403, EC 1.3.1.9). Catalysed by enoyl-[acyl-carrier protein] reductase I: B824_11900.
- trans-2,3-Dehydroacyl-[acyl-carrier protein] <=> Acyl-[acyl-carrier protein]. Acyl-[acyl-carrier protein] + NADP+ <=> trans-2,3-Dehydroacyl-[acyl-carrier protein] + NADPH + H+ (R01404, EC 1.3.1.10). Catalysed by enoyl-[acyl-carrier protein] reductase I: B824_11900.
- Hexadecanoyl-[acp] + Malonyl-[acyl-carrier protein] => 3-Oxostearoyl-[acp]. Hexadecanoyl-[acp] + Malonyl-[acyl-carrier protein] <=> 3-Oxostearoyl-[acp] + Acyl-carrier protein + CO2 (R07762, EC 2.3.1.179, 2.3.1.41). Catalysed by 3-oxoacyl-[acyl-carrier-protein] synthase I: fabB, B824_3240; 3-oxoacyl-[acyl-carrier-protein] synthase II: B824_3280.
- 3-Oxostearoyl-[acp] <=> (3R)-3-Hydroxyoctadecanoyl-[acyl-carrier protein]. 3-Oxostearoyl-[acp] + NADPH + H+ <=> (3R)-3-Hydroxyoctadecanoyl-[acyl-carrier protein] + NADP+ (R07763, EC 1.1.1.100). Catalysed by 3-oxoacyl-[acyl-carrier protein] reductase: fabG.
- (3R)-3-Hydroxyoctadecanoyl-[acyl-carrier protein] <=> (2E)-Octadecenoyl-[acp]. (3R)-3-Hydroxyoctadecanoyl-[acyl-carrier protein] <=> (2E)-Octadecenoyl-[acp] + H2O (R07764, EC 2.3.1.-, 4.2.1.-). Catalysed by 3-hydroxyacyl-[acyl-carrier-protein] dehydratase: fabZ.
- (2E)-Octadecenoyl-[acp] <=> Octadecanoyl-[acyl-carrier protein]. (2E)-Octadecenoyl-[acp] + NADH + H+ <=> Octadecanoyl-[acyl-carrier protein] + NAD+ (R07765, EC 1.3.1.9). Catalysed by enoyl-[acyl-carrier protein] reductase I: B824_11900.
- trans-Dec-2-enoyl-[acp] <=> cis-Dec-3-enoyl-[acp] (R07639, EC 5.3.3.14). Catalysed by 3-hydroxyacyl-[acyl-carrier protein] dehydratase / trans-2-decenoyl-[acyl-carrier protein] isomerase: fabA.
- Long-chain fatty acid => Long-chain acyl-CoA. ATP + Long-chain fatty acid + CoA <=> AMP + Diphosphate + Long-chain acyl-CoA (R00390, EC 6.2.1.3). Catalysed by long-chain-fatty-acid---CoA ligase: B824_18800, fadD.

Name of this pathway: Fatty acid biosynthesis - Mannheimia haemolytica USDA-ARS-USMARC-184
KEGG pathway mhat00061
Class: Metabolism > Lipid metabolism

## Modules complete in this genome
- beta-Oxidation, acyl-CoA synthesis (M00086)
- Fatty acid biosynthesis, initiation (M00082)
- Fatty acid biosynthesis, elongation (M00083)
